# Two-component system - Neisseria meningitidis alpha14 (cnl strain)
KEGG pathway nmi02020
Organism: Neisseria meningitidis alpha14 (cnl strain) (Prokaryotes > Bacteria > Betaproteobacteria > Neisseria)
Genes are placed on KEGG's reference pathway by orthology. The organism may not use every step.
Class: Environmental Information Processing > Signal transduction

[Interactions and regulation (reference wiring, genes placed by orthology)]
* Nitrate/Nitrite is linked to NMO_1062 [narX] (relation type not given).
* NMO_1062 [narX] activates NMO_1063 [narL] by phosphorylation.
* glnD activates glnB.
* Nitrogen is linked to ntrY (relation type not given).
* ntrY activates ntrX by phosphorylation.
* rpoN induces expression of pilS5 group (pilS5, pilS3, pilS2, pilS1, pilE).
* NMO_1432 [regA] induces expression of petA, petB, petC, ccoN, ccoO and ccoQ.

[Genes]
* NMO_0414: periplasmic serine protease [K04771; EC 3.4.21.107]
* dnaA (NMO_0267): chromosomal replication initiator protein DnaA [K02313]
* ddpX (NMO_1609): D-alanyl-D-alanine dipeptidase [K08641; EC 3.4.13.22]
* NMO_1062: putative two-component system sensor kinase [K07673; EC 2.7.13.3]
* NMO_1063: putative two-component system response regulator [K07684]
* glnD (NMO_1018): protein-PII uridylyltransferase [K00990; EC 2.7.7.59]
* glnB (NMO_0172): nitrogen regulatory protein P-II [K04751]
* glnA (NMO_1681): Glutamine synthetase [K01915; EC 6.3.1.2]
* ntrY (NMO_1923): putative two-component sensor kinase NtrY [K13598; EC 2.7.13.3]
* ntrX (NMO_1922): nitrogen assimilation regulatory protein NtrX [K13599]
* rpoN (NMO_1821): RNA polymerase sigma-54 factor [K03092]
* pilS5 (NMO_1980): large PilS cassette [K02650]
* pilS3 (NMO_1983): PilS cassette [K02650]
* pilS2 (NMO_1984): PilS cassette [K02650]
* pilS1 (NMO_1985): PilS cassette [K02650]
* pilE (NMO_1986): fimbrial protein precursor [K02650]
* NMO_1432: sigma-54 dependent response regulator [K15012]
* petA (NMO_0115): ubiquinol-cytochrome c reductase iron-sulfur subunit [K00411; EC 7.1.1.8]
* petB (NMO_0116): ubiquinol-cytochrome c reductase cytochrome b subunit [K00412]
* petC (NMO_0117): ubiquinol-cytochrome c reductase cytochrome c1 subunit [K00413]
* ccoN (NMO_1541): cytochrome c oxidase subunit I [K00404; EC 7.1.1.9]
* ccoO (NMO_1540): cytochrome c oxidase subunit II [K00405]
* ccoQ (NMO_1539): cb-type cytochrome c oxidase subunit IV [K00407]
* natC (NMO_1555): putative outer membrane protein [K12340]
* NMO_1109: putative low molecular weight phosphotyrosine protein phosphatase [K25307; EC 3.1.3.48]
